Lactobacillus ruminis SPM0211 (Tjmoutinho/Lactobacillus): Glycerolipid metabolism
Organism: Ligilactobacillus ruminis SPM0211
3 reactions and 6 genes.
The model file names no subsystems; reactions are grouped by the subsystem or pathway that their identifiers have in BiGG, VMH, KEGG or MetaCyc, so a group may be only a fragment of its pathway.

1. glycerol:NAD+ 2-oxidoreductase, EC 1.1.1.6
   NAD + Glycerol <-> NADH + H+ + Glycerone  (cytosol)
   Genes: 1040964_._3_._peg_._2241 or 1040964_._3_._peg_._2241

2. ATP:glycerone phosphotransferase, EC 2.7.1.29
   ATP + Glycerone <-> ADP + H+ + Glycerone-phosphate  (cytosol)
   Genes: 1040964_._3_._peg_._1148

3. Glycerol:NAD+ oxidoreductase, EC 1.1.1.-, 1.1.1.1, 1.1.1.21
   NAD + Glycerol <-> NADH + H+ + D-Glyceraldehyde  (cytosol)
   Genes: 1040964_._3_._peg_._1016 or 1040964_._3_._peg_._1575 or 1040964_._3_._peg_._1828 or 1040964_._3_._peg_._933

Genes: 1040964_._3_._peg_._2241, 1040964_._3_._peg_._1016, 1040964_._3_._peg_._1575, 1040964_._3_._peg_._1828, 1040964_._3_._peg_._933, 1040964_._3_._peg_._1148